AGORA2 Bacteroides ovatus CL02T12C04: Glyoxylate and dicarboxylate metabolism
Organism: Bacteroides ovatus CL02T12C04
9 reactions and 15 genes.

reaction | equation | compartment | EC | gene rule | PMID
2H3OGL: 2-Hydroxy-3-oxoadipate glyoxylate-lyase (carboxylating) | 2-Hydroxy-3-oxoadipate + CO2 ⇌ 2-Oxoglutarate + glyoxylate + H+ | cytosol | - | HMPREF1069_RS08955 or WP_004319716.1 | -
EMGL: 3-Ethylmalate glyoxylate-lyase (CoA-butanoylating) | 3-Ethylmalate + CoA + H+ ⇌ Butanoyl-CoA + glyoxylate + H2O | cytosol | - | WP_004320316.1 | -
GLXO1: Glyoxylate Oxidase | glyoxylate + H2O + NAD+ → 2 H+ + NADH + oxalate(2-) | cytosol | - | HMPREF1069_RS03905 or HMPREF1069_RS10365 or WP_004320159.1 | -
GLYCLTDx: Glycolate dehydrogenase (NAD) | glyoxylate + H+ + NADH → glycolate + NAD+ | cytosol | 1.1.1.26 | (HMPREF1069_RS22885 and HMPREF1069_RS22885) or HMPREF1069_RS22885 or WP_004318743.1 | -
GLYCLTDy: Glycolate Dehydrogenase (NADP) | glyoxylate + H+ + NADPH → glycolate + NADP+ | cytosol | 1.1.1.79 | HMPREF1069_RS22885 and HMPREF1069_RS22885 | -
GCALDL: Glycoaldehyde:CO2 ligase | CO2 + glycolaldehyde → H+ + 3-hydroxypyruvate | cytosol | 4.1.1.40 | HMPREF1069_RS15475 | -
GLYCK2: Glycerate Kinase | ATP + D-glycerate → D-Glycerate 2-phosphate + ADP + H+ | cytosol | 2.7.1.165, 2.7.1.31 | HMPREF1069_RS12225 | -
LCARS: lacaldehyde reductase (S-propane-1,2-diol forming) | H+ + (S)-lactaldehyde + NADH ⇌ (S)-propane-1,2-diol + NAD+ | cytosol | 1.1.1.77 | (HMPREF1069_RS20285 or fucO) or (fucO or HMPREF1069_RS20285) | -
PGLYCP: Phosphoglycolate Phosphatase | 2-phosphonatoglycolate(3-) + H2O → glycolate + phosphate | cytosol | 3.1.3.18 | HMPREF1069_RS13270 or Bovatus_RS21880 or HMPREF1069_RS13700 | -